AGORA2 Staphylococcus aureus subsp aureus ED133: Fatty acid oxidation
Organism: Staphylococcus aureus subsp aureus ED133
9 reactions and 8 genes.

reaction | equation | compartment | EC | gene rule | PMID
ACACT2r: acetyl-CoA C-acyltransferase (butanoyl-CoA) (r) | Acetyl-CoA + Butanoyl-CoA <=> 3-Oxohexanoyl-CoA + Coenzyme A | cytosol | 2.3.1.16 | (SAOV_RS03135 or SAOV_RS01930 or SAOV_RS00870) or (SAOV_RS01930 or SAOV_RS03135) | -
ACACT3r: acetyl-CoA C-acyltransferase (hexanoyl-CoA) (r) | Acetyl-CoA + Hexanoyl-CoA (n-C6:0CoA) <=> 3-Oxooctanoyl-CoA + Coenzyme A | cytosol | 2.3.1.16 | SAOV_RS01930 or SAOV_RS03135 or SAOV_RS00870 | -
ACACT4r: acetyl-CoA C-acyltransferase (octanoyl-CoA) (r) | Acetyl-CoA + Octanoyl-CoA (n-C8:0CoA) <=> 3-Oxodecanoyl-CoA + Coenzyme A | cytosol | 2.3.1.16 | SAOV_RS00870 or SAOV_RS03135 or SAOV_RS01930 | -
ACACT5r: acetyl-CoA C-acyltransferase (decanoyl-CoA) (r) | Acetyl-CoA + Decanoyl-CoA (n-C10:0CoA) <=> 3-Oxododecanoyl-CoA + Coenzyme A | cytosol | 2.3.1.16 | SAOV_RS00870 or SAOV_RS01930 or SAOV_RS03135 | -
ACACT6r: acetyl-CoA C-acyltransferase (dodecanoyl-CoA) (r) | Acetyl-CoA + Dodecanoyl-CoA (n-C12:0CoA) <=> 3-Oxotetradecanoyl-CoA + Coenzyme A | cytosol | 2.3.1.16 | SAOV_RS01930 or SAOV_RS03135 or SAOV_RS00870 | -
ACACT7r: acetyl-CoA C-acyltransferase (tetradecanoyl-CoA) (r) | Acetyl-CoA + Tetradecanoyl-CoA (n-C14:0CoA) <=> 3-oxopalmitoyl-CoA(4-) + Coenzyme A | cytosol | 2.3.1.16 | SAOV_RS00870 or SAOV_RS01930 or SAOV_RS03135 | -
ACCOAC: Acetyl Coenzyme A Carboxylase | Acetyl-CoA + ATP + Bicarbonate => ADP + proton + Malonyl-CoA + hydrogenphosphate | cytosol | 6.4.1.2 | SAOV_RS08375 or SAOV_RS08380 | -
MCOATA: Malonyl Coenzyme A-Acp Transacylase | acyl carrier protein + Malonyl-CoA <=> Coenzyme A + Malonyl-[acyl-carrier protein] | cytosol | 2.3.1.85 | SAOV_RS06385 | -
ACOATA: Acetyl Coenzyme A Acp Transacylase | acyl carrier protein + Acetyl-CoA <=> Acetyl-ACP + Coenzyme A | cytosol | 2.3.1.38 | SAOV_RS04765 and SAOV_RS04760 | -